E_rectale_ATCC33656 (cumbof/muODE): gondoate biosynthesis (anaerobic)
Organism: an organism or community that the file does not name
75 reactions and 4 genes.

1. Dodecanoyl-[acyl-carrier protein]:malonyl-CoA C-acyltransferase(decarboxylating, oxoacyl- and enoyl-reducing), EC 1.3.1.9
   H+ + NADH + (2E)-Dodecenoyl-[acp] → NAD + Dodecanoyl-ACP  (cytosol)
   Genes: NC_012781_1_2789

2. dodecanoyl-[acyl-carrier-protein]:malonyl-[acyl-carrier-protein] C-acyltransferase (decarboxylating), EC 2.3.1.179, 2.3.1.41
   H+ + Dodecanoyl-ACP + Malonyl-acyl-carrierprotein- → CO2 + 3-oxotetradecanoyl-acp + ACP  (cytosol)
   Genes: NC_012781_1_2783 or NC_012781_1_2786 or NC_012781_1_2787

3. (3R)-3-Hydroxytetradecanoyl-[acyl-carrier-protein]:NADP+ oxidoreductase, EC 1.1.1.100
   NADP + HMA ⇌ H+ + NADPH + 3-oxotetradecanoyl-acp  (cytosol)
   Genes: NC_012781_1_2787

4. (3R)-3-Hydroxybutanoyl-[acyl-carrier-protein] hydro-lyase, EC 4.2.1.59
   (R)-3-Hydroxybutanoyl-[acyl-carrier protein] → H2O + But-2-enoyl-[acyl-carrier protein]  (cytosol)

5. Butyryl-[acyl-carrier protein]:malonyl-CoA C-acyltransferase(decarboxylating, oxoacyl- and enoyl-reducing), EC 1.3.1.9
   H+ + NADH + But-2-enoyl-[acyl-carrier protein] → NAD + Butyryl-ACP  (cytosol)
   Genes: NC_012781_1_2789

6. butyryl-[acyl-carrier protein]:malonyl-[acyl-carrier-protein] C-acyltransferase (decarboxylating), EC 2.3.1.179, 2.3.1.41
   H+ + Butyryl-ACP + Malonyl-acyl-carrierprotein- → CO2 + 3-Oxohexanoyl-[acp] + ACP  (cytosol)
   Genes: NC_012781_1_2783 or NC_012781_1_2786 or NC_012781_1_2787

7. (3R)-3-Hydroxyhexanoyl-[acyl-carrier-protein]:NADP+ oxidoreductase, EC 1.1.1.100
   NADP + D-3-Hydroxyhexanoyl-[acp] ⇌ H+ + NADPH + 3-Oxohexanoyl-[acp]  (cytosol)
   Genes: NC_012781_1_2787

8. 3-hydroxyacyl-[acyl-carrier-protein] dehydratase (n-C4:0), EC 4.2.1.59
   (R)-3-Hydroxyacyl-[acyl-carrier protein] ⇌ H2O + But-2-enoyl-[acyl-carrier protein]  (cytosol)

9. (3R)-3-Hydroxybutanoyl-[acyl-carrier-protein] hydro-lyase, EC 2.3.1.85, 2.3.1.86
   D-3-Hydroxyhexanoyl-[acp] ⇌ H2O + (2E)-Hexenoyl-[acp]  (cytosol)
   Genes: NC_012781_1_2787

10. Hexanoyl-[acyl-carrier protein]:malonyl-CoA C-acyltransferase(decarboxylating, oxoacyl- and enoyl-reducing), EC 1.3.1.9
   H+ + NADH + (2E)-Hexenoyl-[acp] → NAD + Hexanoyl-ACP  (cytosol)
   Genes: NC_012781_1_2789

11. hexanoyl-[acyl-carrier protein]:malonyl-[acyl-carrier-protein] C-acyltransferase (decarboxylating), EC 2.3.1.179, 2.3.1.41
   H+ + Hexanoyl-ACP + Malonyl-acyl-carrierprotein- → CO2 + 3-oxooctanoyl-acp + ACP  (cytosol)
   Genes: NC_012781_1_2783 or NC_012781_1_2786 or NC_012781_1_2787

12. (3R)-3-Hydroxyoctanoyl-[acyl-carrier-protein]:NADP+ oxidoreductase, EC 1.1.1.100
   NADP + (R)-3-Hydroxyoctanoyl-[acyl-carrier protein] ⇌ H+ + NADPH + 3-oxooctanoyl-acp  (cytosol)
   Genes: NC_012781_1_2787

13. (3R)-3-Hydroxypalmitoyl-[acyl-carrier-protein] hydro-lyase, EC 2.3.1.85, 2.3.1.86
   R-3-hydroxypalmitoyl-acyl-carrierprotein- ⇌ H2O + (2E)-Hexadecenoyl-[acp]  (cytosol)
   Genes: NC_012781_1_2787

14. Hexadecanoyl-[acyl-carrier protein]:malonyl-CoA C-acyltransferase(decarboxylating, oxoacyl- and enoyl-reducing), EC 1.3.1.9
   H+ + NADH + (2E)-Hexadecenoyl-[acp] → NAD + hexadecanoyl-acp  (cytosol)
   Genes: NC_012781_1_2789

15. trans hexadecenoyl-[acp] reductase, EC 1.3.1.9
   H+ + NADH + (2E)-Hexadecenoyl-[acp] → NAD + Palmitoyl-ACP  (cytosol)
   Genes: NC_012781_1_2789

16. 3-oxoacyl-[acyl-carrier-protein] synthase (n-C18:0), EC 2.3.1.179, 2.3.1.41
   H+ + Malonyl-acyl-carrierprotein- + Palmitoyl-ACP → CO2 + ACP + 3-Oxooctadecanoyl-[acyl-carrier protein]  (cytosol)
   Genes: NC_012781_1_2786

17. 3-oxoacyl-[acyl-carrier-protein] reductase (n-C18:0), EC 1.1.1.100
   H+ + NADPH + 3-Oxooctadecanoyl-[acyl-carrier protein] ⇌ NADP + R-3-Hydroxyoctadecanoyl-acyl-carrierprotein-  (cytosol)
   Genes: NC_012781_1_2787

18. 3-hydroxyacyl-[acyl-carrier-protein] dehydratase (n-C18:0), EC 4.2.1.59
   R-3-Hydroxyoctadecanoyl-acyl-carrierprotein- → H2O + trans-octadec-2-enoyl-[acyl-carrier protein]  (cytosol)

19. (3R)-3-Hydroxybutanoyl-[acyl-carrier-protein] hydro-lyase, EC 2.3.1.85, 2.3.1.86
   (R)-3-Hydroxyoctanoyl-[acyl-carrier protein] → H2O + (2E)-Octenoyl-[acp]  (cytosol)
   Genes: NC_012781_1_2787

20. Octanoyl-[acyl-carrier protein]:malonyl-CoA C-acyltransferase(decarboxylating, oxoacyl- and enoyl-reducing), EC 1.3.1.9
   H+ + NADH + (2E)-Octenoyl-[acp] → NAD + Octanoyl-ACP  (cytosol)
   Genes: NC_012781_1_2789

21. Octanoyl-[acyl-carrier protein]:malonyl-[acyl-carrier-protein] C-acyltransferase (decarboxylating), EC 2.3.1.179, 2.3.1.41
   H+ + Octanoyl-ACP + Malonyl-acyl-carrierprotein- → CO2 + 3-oxodecanoyl-acp + ACP  (cytosol)
   Genes: NC_012781_1_2783 or NC_012781_1_2786 or NC_012781_1_2787

22. (3R)-3-Hydroxydecanoyl-[acyl-carrier-protein]:NADP+ oxidoreductase, EC 1.1.1.100
   H+ + NADPH + 3-oxodecanoyl-acp → NADP + (R)-3-Hydroxydecanoyl-[acyl-carrier protein]  (cytosol)
   Genes: NC_012781_1_2787

23. (3R)-3-Hydroxybutanoyl-[acyl-carrier-protein] hydro-lyase, EC 2.3.1.85, 2.3.1.86
   (R)-3-Hydroxydecanoyl-[acyl-carrier protein] ⇌ H2O + (2E)-Decenoyl-[acp]  (cytosol)
   Genes: NC_012781_1_2787

24. Decanoyl-[acyl-carrier protein]:malonyl-CoA C-acyltransferase(decarboxylating, oxoacyl- and enoyl-reducing), EC 1.3.1.9
   H+ + NADH + (2E)-Decenoyl-[acp] → NAD + Decanoyl-ACP  (cytosol)
   Genes: NC_012781_1_2789

25. Decanoyl-[acyl-carrier protein]:malonyl-[acyl-carrier-protein] C-acyltransferase (decarboxylating), EC 2.3.1.179, 2.3.1.41
   H+ + Decanoyl-ACP + Malonyl-acyl-carrierprotein- → CO2 + 3-oxododecanoyl-acp + ACP  (cytosol)
   Genes: NC_012781_1_2783 or NC_012781_1_2786 or NC_012781_1_2787

26. (3R)-3-Hydroxydodecanoyl-[acyl-carrier-protein]:NADP+ oxidoreductase, EC 1.1.1.100
   NADP + D-3-Hydroxydodecanoyl-[acp] ⇌ H+ + NADPH + 3-oxododecanoyl-acp  (cytosol)
   Genes: NC_012781_1_2787

27. (3R)-3-Hydroxypalmitoyl-[acyl-carrier-protein] hydro-lyase, EC 2.3.1.85, 2.3.1.86
   HMA ⇌ H2O + (2E)-Tetradecenoyl-[acp]  (cytosol)
   Genes: NC_012781_1_2787

28. Tetradecanoyl-[acyl-carrier protein]:malonyl-CoA C-acyltransferase(decarboxylating, oxoacyl- and enoyl-reducing), EC 1.3.1.9
   H+ + NADH + (2E)-Tetradecenoyl-[acp] → NAD + Myristoyl-ACP  (cytosol)
   Genes: NC_012781_1_2789

29. Tetradecanoyl-[acyl-carrier protein]:malonyl-[acyl-carrier-protein] C-acyltransferase (decarboxylating), EC 2.3.1.179, 2.3.1.41
   H+ + Myristoyl-ACP + Malonyl-acyl-carrierprotein- → CO2 + 3-oxohexadecanoyl-acp + ACP  (cytosol)
   Genes: NC_012781_1_2783 or NC_012781_1_2786 or NC_012781_1_2787

30. (3R)-3-Hydroxypalmitoyl-[acyl-carrier-protein]:NADP+ oxidoreductase, EC 1.1.1.100
   NADP + R-3-hydroxypalmitoyl-acyl-carrierprotein- ⇌ H+ + NADPH + 3-oxohexadecanoyl-acp  (cytosol)
   Genes: NC_012781_1_2787

31. (3R)-3-Hydroxybutanoyl-[acyl-carrier protein]:NADP+ oxidoreductase, EC 1.1.1.100
   NADP + (R)-3-Hydroxybutanoyl-[acyl-carrier protein] ⇌ H+ + NADPH + Acetoacetyl-ACP  (cytosol)
   Genes: NC_012781_1_2787

32. Acyl-[acyl-carrier-protein]:malonyl-[acyl-carrier-protein] C-acyltransferase (decarboxylating), EC 2.3.1.179, 2.3.1.41
   H+ + Malonyl-acyl-carrierprotein- + Acetyl-ACP → CO2 + Acetoacetyl-ACP + ACP  (cytosol)
   Genes: NC_012781_1_2783 or NC_012781_1_2786 or NC_012781_1_2787

33. 4-methyl-3-oxo-hexanoyl-ACP:NADP+ oxidoreductase, EC 1.1.1.100
   H+ + NADPH + 4-methyl-3-oxo-hexanoyl-ACP ⇌ NADP + 4-methyl-3-hydroxy-hexanoyl-ACP  (cytosol)
   Genes: NC_012781_1_2787

34. 6-methyl-3-oxo-octanoyl-ACP:NADP+ oxidoreductase, EC 1.1.1.100
   H+ + NADPH + 6-methyl-3-oxo-octanoyl-ACP ⇌ NADP + 6-methyl-3-hydroxy-octanoyl-ACP  (cytosol)
   Genes: NC_012781_1_2787

35. 8-methyl-3-oxo-decanoyl-ACP:NADP+ oxidoreductase, EC 1.1.1.100
   H+ + NADPH + 8-methyl-3-oxo-decanoyl-ACP ⇌ NADP + 8-methyl-3-hydroxy-decanoyl-ACP  (cytosol)
   Genes: NC_012781_1_2787

36. 10-methyl-3-oxo-dodecanoyl-ACP:NADP+ oxidoreductase, EC 1.1.1.100
   H+ + NADPH + 10-methyl-3-oxo-dodecanoyl-ACP ⇌ NADP + 10-methyl-3-hydroxy-dodecanoyl-ACP  (cytosol)
   Genes: NC_012781_1_2787

37. 12-methyl-3-oxo-tetra-decanoyl-ACP:NADP+ oxidoreductase, EC 1.1.1.100
   H+ + NADPH + 12-methyl-3-oxo-tetra-decanoyl-ACP ⇌ NADP + 12-methyl-3-hydroxy-tetra-decanoyl-ACP  (cytosol)
   Genes: NC_012781_1_2787

38. 14-methyl-3-oxo-hexa-decanoyl-ACP:NADP+ oxidoreductase, EC 1.1.1.100
   H+ + NADPH + 14-methyl-3-oxo-hexa-decanoyl-ACP ⇌ NADP + 14-methyl-3-hydroxy-hexa-decanoyl-ACP  (cytosol)
   Genes: NC_012781_1_2787

39. 5-methyl-3-oxo-hexanoyl-ACP:NADP+ oxidoreductase, EC 1.1.1.100
   H+ + NADPH + 5-methyl-3-oxo-hexanoyl-ACP ⇌ NADP + 5-methyl-3-hydroxy-hexanoyl-ACP  (cytosol)
   Genes: NC_012781_1_2787

40. 7-methyl-3-oxo-octanoyl-ACP:NADP+ oxidoreductase, EC 1.1.1.100
   H+ + NADPH + 7-methyl-3-oxo-octanoyl-ACP ⇌ NADP + 7-methyl-3-hydroxy-octanoyl-ACP  (cytosol)
   Genes: NC_012781_1_2787

41. 9-methyl-3-oxo-decanoyl-ACP:NADP+ oxidoreductase, EC 1.1.1.100
   H+ + NADPH + 9-methyl-3-oxo-decanoyl-ACP ⇌ NADP + 9-methyl-3-hydroxy-decanoyl-ACP  (cytosol)
   Genes: NC_012781_1_2787

42. 11-methyl-3-oxo-dodecanoyl-ACP:NADP+ oxidoreductase, EC 1.1.1.100
   H+ + NADPH + 11-methyl-3-oxo-dodecanoyl-ACP ⇌ NADP + 11-methyl-3-hydroxy-dodecanoyl-ACP  (cytosol)
   Genes: NC_012781_1_2787

43. 13-methyl-3-oxo-tetra-decanoyl-ACP:NADP+ oxidoreductase, EC 1.1.1.100
   H+ + NADPH + 13-methyl-3-oxo-tetra-decanoyl-ACP ⇌ NADP + 13-methyl-3-hydroxy-tetra-decanoyl-ACP  (cytosol)
   Genes: NC_012781_1_2787

44. 15-methyl-3-oxo-hexa-decanoyl-ACP:NADP+ oxidoreductase, EC 1.1.1.100
   H+ + NADPH + 15-methyl-3-oxo-hexa-decanoyl-ACP ⇌ NADP + 15-methyl-3-hydroxy-hexa-decanoyl-ACP  (cytosol)
   Genes: NC_012781_1_2787

45. 4-methyl-3-oxo-pentanoyl-ACP:NADP+ oxidoreductase, EC 1.1.1.100
   H+ + NADPH + 4-methyl-3-oxo-pentanoyl-ACP ⇌ NADP + 4-methyl-3-hydroxy-pentanoyl-ACP  (cytosol)
   Genes: NC_012781_1_2787

46. 6-methyl-3-oxo-heptanoyl-ACP:NADP+ oxidoreductase, EC 1.1.1.100
   H+ + NADPH + 6-methyl-3-oxo-heptanoyl-ACP ⇌ NADP + 6-methyl-3-hydroxy-heptanoyl-ACP  (cytosol)
   Genes: NC_012781_1_2787

47. 8-methyl-3-oxo-nonanoyl-ACP:NADP+ oxidoreductase, EC 1.1.1.100
   H+ + NADPH + 8-methyl-3-oxo-nonanoyl-ACP ⇌ NADP + 8-methyl-3-hydroxy-nonanoyl-ACP  (cytosol)
   Genes: NC_012781_1_2787

48. 10-methyl-3-oxo-undecanoyl-ACP:NADP+ oxidoreductase, EC 1.1.1.100
   H+ + NADPH + 10-methyl-3-oxo-undecanoyl-ACP ⇌ NADP + 10-methyl-3-hydroxy-undecanoyl-ACP  (cytosol)
   Genes: NC_012781_1_2787

49. 12-methyl-3-oxo-tridecanoyl-ACP:NADP+ oxidoreductase, EC 1.1.1.100
   H+ + NADPH + 12-methyl-3-oxo-tridecanoyl-ACP ⇌ NADP + 12-methyl-3-hydroxy-tridecanoyl-ACP  (cytosol)
   Genes: NC_012781_1_2787

50. 14-methyl-3-oxo-pentadecanoyl-ACP:NADP+ oxidoreductase, EC 1.1.1.100
   H+ + NADPH + 14-methyl-3-oxo-pentadecanoyl-ACP ⇌ NADP + 14-methyl-3-hydroxy-pentadecanoyl-ACP  (cytosol)
   Genes: NC_012781_1_2787

51. 3-Hydroxyoctodecanoyl-ACP:NADP+ oxidoreductase, EC 1.1.1.100
   H+ + NADPH + 3-Oxooctodecanoyl-ACP ⇌ NADP + 3-Hydroxyoctodecanoyl-ACP  (cytosol)
   Genes: NC_012781_1_2787

52. acyl-[acyl-carrier-protein]:NAD+ oxidoreductase, EC 1.3.1.9
   H+ + NADH + trans-2,3-Dehydroacyl-[acyl-carrier protein] → NAD + Acyl-[acyl-carrier protein]  (cytosol)
   Genes: NC_012781_1_2789

53. (3R)-3-Hydroxypalmitoyl-[acyl-carrier protein] hydro-lyase, EC 4.2.1.59
   R-3-hydroxypalmitoyl-acyl-carrierprotein- ⇌ H2O + 2-Hexadecenoyl-[acyl-carrier protein]  (cytosol)

54. rxn07579, EC 1.3.1.9
   H+ + NADH + (2E)-Octadecenoyl-[acp] → NAD + Stearoyl-[acyl-carrier protein]  (cytosol)
   Genes: NC_012781_1_2789

55. 3-oxoacyl-[acyl-carrier-protein] synthase (n-C12:1), EC 2.3.1.179, 2.3.1.41
   H+ + Malonyl-acyl-carrierprotein- + cis-dec-3-enoyl-[acyl-carrier protein] → CO2 + ACP + 3-oxo-cis-dodec-5-enoyl-[acyl-carrier protein]  (cytosol)
   Genes: NC_012781_1_2786

56. 3-oxoacyl-[acyl-carrier-protein] reductase (n-C12:1), EC 1.1.1.100
   H+ + NADPH + 3-oxo-cis-dodec-5-enoyl-[acyl-carrier protein] ⇌ NADP + (R)-3-hydroxy-cis-dodec-5-enoyl-[acyl-carrier protein]  (cytosol)
   Genes: NC_012781_1_2787

57. 3-hydroxyacyl-[acyl-carrier-protein] dehydratase (n-C12:1), EC 4.2.1.59
   (R)-3-hydroxy-cis-dodec-5-enoyl-[acyl-carrier protein] → H2O + trans-3-cis-5-dodecenoyl-[acyl-carrier protein]  (cytosol)

58. enoyl-[acyl-carrier-protein] reductase (NADH) (n-C12:1), EC 1.3.1.9
   H+ + NADH + trans-3-cis-5-dodecenoyl-[acyl-carrier protein] ⇌ NAD + cis-dodec-5-enoyl-[acyl-carrier protein]  (cytosol)
   Genes: NC_012781_1_2789

59. 3-oxoacyl-[acyl-carrier-protein] synthase (n-C14:1), EC 2.3.1.179, 2.3.1.41
   H+ + Malonyl-acyl-carrierprotein- + cis-dodec-5-enoyl-[acyl-carrier protein] → CO2 + ACP + 3-oxo-cis-myristol-7-eoyl-[acyl-carrier protein]  (cytosol)
   Genes: NC_012781_1_2786

60. 3-oxoacyl-[acyl-carrier-protein] reductase (n-C14:1), EC 1.1.1.100
   H+ + NADPH + 3-oxo-cis-myristol-7-eoyl-[acyl-carrier protein] ⇌ NADP + (R)-3-hydroxy-cis-myristol-7-eoyl-[acyl-carrier protein]  (cytosol)
   Genes: NC_012781_1_2787

61. 3-hydroxyacyl-[acyl-carrier-protein] dehydratase (n-C14:1), EC 4.2.1.59
   (R)-3-hydroxy-cis-myristol-7-eoyl-[acyl-carrier protein] → H2O + trans-3-cis-7-myristoleoyl-[acyl-carrier protein]  (cytosol)

62. enoyl-[acyl-carrier-protein] reductase (NADH) (n-C14:1), EC 1.3.1.9
   H+ + NADH + trans-3-cis-7-myristoleoyl-[acyl-carrier protein] ⇌ NAD + Tetradecenoyl-ACP  (cytosol)
   Genes: NC_012781_1_2789

63. 3-oxoacyl-[acyl-carrier-protein] synthase (n-C16:1), EC 2.3.1.179, 2.3.1.41
   H+ + Malonyl-acyl-carrierprotein- + Tetradecenoyl-ACP → CO2 + ACP + 3-oxo-cis-palm-9-eoyl-[acyl-carrier protein]  (cytosol)
   Genes: NC_012781_1_2786

64. 3-oxoacyl-[acyl-carrier-protein] reductase (n-C16:1), EC 1.1.1.100
   H+ + NADPH + 3-oxo-cis-palm-9-eoyl-[acyl-carrier protein] ⇌ NADP + (R)-3-hydroxy-cis-palm-9-eoyl-[acyl-carrier protein]  (cytosol)
   Genes: NC_012781_1_2787

65. 3-hydroxyacyl-[acyl-carrier-protein] dehydratase (n-C16:1), EC 4.2.1.59
   (R)-3-hydroxy-cis-palm-9-eoyl-[acyl-carrier protein] → H2O + trans-3-cis-9-palmitoleoyl-[acyl-carrier protein]  (cytosol)

66. enoyl-[acyl-carrier-protein] reductase (NADH) (n-C16:1), EC 1.3.1.9
   H+ + NADH + trans-3-cis-9-palmitoleoyl-[acyl-carrier protein] ⇌ NAD + Hexadecenoyl-ACP  (cytosol)
   Genes: NC_012781_1_2789

67. 3-oxoacyl-[acyl-carrier-protein] synthase (n-C18:1), EC 2.3.1.179, 2.3.1.41
   H+ + Malonyl-acyl-carrierprotein- + Hexadecenoyl-ACP → CO2 + ACP + 3-oxo-cis-vacc-11-enoyl-[acyl-carrier protein]  (cytosol)
   Genes: NC_012781_1_2786

68. 3-oxoacyl-[acyl-carrier-protein] reductase (n-C18:1), EC 1.1.1.100
   H+ + NADPH + 3-oxo-cis-vacc-11-enoyl-[acyl-carrier protein] ⇌ NADP + (R)-3-hydroxy-cis-vacc-11-enoyl-[acyl-carrier protein]  (cytosol)
   Genes: NC_012781_1_2787

69. 3-hydroxyacyl-[acyl-carrier-protein] dehydratase (n-C18:1), EC 4.2.1.59
   (R)-3-hydroxy-cis-vacc-11-enoyl-[acyl-carrier protein] → H2O + trans-3-cis-11-vacceoyl-[acyl-carrier protein]  (cytosol)

70. enoyl-[acyl-carrier-protein] reductase (NADH) (n-C18:1), EC 1.3.1.9
   H+ + NADH + trans-3-cis-11-vacceoyl-[acyl-carrier protein] ⇌ NAD + Octadecenoyl-ACP  (cytosol)
   Genes: NC_012781_1_2789

71. b-ketoacyl synthetase (Iso-C14:0), EC 2.3.1.179, 2.3.1.41
   12 H+ + 8 NADPH + 4 Malonyl-acyl-carrierprotein- + Iso-C6:0 ACP → 4 H2O + 4 CO2 + 8 NADP + 4 ACP + Iso-C14:0 ACP  (cytosol)
   Genes: NC_012781_1_2786

72. b-ketoacyl synthetase (Iso-C15:0), EC 2.3.1.179, 2.3.1.41
   12 H+ + 8 NADPH + 4 Malonyl-acyl-carrierprotein- + Iso-C7:0 ACP → 4 H2O + 4 CO2 + 8 NADP + 4 ACP + iso-C15:0 ACP  (cytosol)
   Genes: NC_012781_1_2786

73. b-ketoacyl synthetase (C15:0), EC 2.3.1.179, 2.3.1.41
   15 H+ + 10 NADPH + 5 Malonyl-acyl-carrierprotein- + Fatty Acid (n-C5:0 ACP) → 5 H2O + 5 CO2 + 10 NADP + 5 ACP + pentadecanoyl-ACP (n-C15:0ACP)  (cytosol)
   Genes: NC_012781_1_2786

74. b-ketoacyl synthetase (Iso-C16:0), EC 2.3.1.179, 2.3.1.41
   15 H+ + 10 NADPH + 5 Malonyl-acyl-carrierprotein- + Iso-C6:0 ACP → 5 H2O + 5 CO2 + 10 NADP + 5 ACP + Iso-C16:0 ACP  (cytosol)
   Genes: NC_012781_1_2786

75. b-ketoacyl synthetase (C17:0), EC 2.3.1.179, 2.3.1.41
   18 H+ + 12 NADPH + 6 Malonyl-acyl-carrierprotein- + Fatty Acid (n-C5:0 ACP) → 6 H2O + 6 CO2 + 12 NADP + 6 ACP + heptadecanoyl-ACP (n-C17:0ACP)  (cytosol)
   Genes: NC_012781_1_2786

Genes: NC_012781_1_2789, NC_012781_1_2787, NC_012781_1_2783, NC_012781_1_2786